One subsystem of Path2Models BMID000000140778, a genome-scale metabolic model of Treponema pallidum subsp. pertenue (strain Gauthier): 23 reactions and 25 genes.
The model assigns no subsystems; reactions are grouped by the KEGG pathway of their KEGG reaction, so a group may be only a fragment of its pathway. Arrows are two-way because the pipeline did not curate directions.

- (6S)-5,6,7,8-tetrahydrofolate + N-formylmethionyl-tRNA(fMet) ⇌ 10-formyltetrahydrofolate(2-) + Met-tRNA(Met) in the intracellular. 10-Formyltetrahydrofolate:L-methionyl-tRNA N-formyltransferase (EC 2.1.2.9), encoded by TPEGAU_0756.
- H(+) + diphosphate(3-) + AMP + Met-tRNA(Met) ⇌ ATP + L-methionine zwitterion + tRNA(Met) in the intracellular. L-Methionine:tRNAMet ligase (AMP-forming) (EC 6.1.1.10), encoded by TPEGAU_0798.
- H(+) + ATP + L-cysteine zwitterion + tRNA(Cys) ⇌ diphosphate(3-) + AMP + L-cysteinyl-tRNA(Cys) in the intracellular. L-Cysteine:tRNA(Cys) ligase (AMP-forming) (EC 6.1.1.16), encoded by TPEGAU_0091.
- ATP + L-glutamate + tRNA(Glu) ⇌ diphosphate(3-) + AMP + L-glutamyl-tRNA(Glu) in the intracellular. L-glutamate:tRNA(Glu) ligase (AMP-forming) (EC 6.1.1.17, 6.1.1.24), encoded by TPEGAU_0673.
- H2O + ATP + L-glutamine zwitterion + L-glutamyl-tRNA(Glu) ⇌ 2 H(+) + ADP + L-glutamate + Gln-tRNA(Gln) + phosphate in the intracellular. Glu-tRNA(Gln):L-glutamine amido-ligase(ADP-forming) (EC 6.3.5.7), encoded by TPEGAU_1019 or TPEGAU_1020 or TPEGAU_1021.
- H2O + ATP + L-glutamine zwitterion + L-aspartyl-tRNA(Asn) ⇌ 2 H(+) + ADP + L-glutamate + Asn-tRNA(Asn) + phosphate in the intracellular. Asp-tRNA(Asn):L-glutamine amido-ligase (ADP-forming) (EC 6.3.5.6), encoded by TPEGAU_1019 or TPEGAU_1020 or TPEGAU_1021.
- H(+) + diphosphate(3-) + AMP + Asn-tRNA(Asn) ⇌ L-asparagine zwitterion + ATP + tRNA(Asn) in the intracellular. L-Asparagine:tRNA(Asn) ligase (AMP-forming) (EC 6.1.1.22), encoded by TPEGAU_0609.
- H(+) + diphosphate(3-) + AMP + L-isoleucyl-tRNA(Ile) ⇌ L-isoleucine zwitterion + ATP + tRNA(Ile) in the intracellular. L-Isoleucine:tRNA(Ile) ligase (AMP-forming) (EC 6.1.1.5), encoded by TPEGAU_0452.
- H(+) + diphosphate(3-) + AMP + L-histidyl-tRNA(His) ⇌ L-histidine zwitterion + ATP + tRNA(His) in the intracellular. L-Histidine:tRNA(His) ligase (AMP-forming) (EC 6.1.1.21), encoded by TPEGAU_0641.
- H(+) + diphosphate(3-) + AMP + L-phenylalanyl-tRNA(Phe) ⇌ ATP + tRNA(Phe) + L-phenylalanine in the intracellular. L-Phenylalanine:tRNA(Ala) ligase (AMP-forming) (EC 6.1.1.20), encoded by TPEGAU_0015 or TPEGAU_0973.
- 2 H(+) + diphosphate(3-) + AMP + Arg-tRNA(Arg) ⇌ ATP + L-argininium(1+) + tRNA(Arg) in the intracellular. L-Arginine:tRNA(Arg) ligase (AMP-forming) (EC 6.1.1.19), encoded by TPEGAU_0831.
- H(+) + diphosphate(3-) + AMP + glycyl-tRNA(Gly) ⇌ glycine + ATP + tRNA(Gly) in the intracellular. glycine:tRNA(Gly) ligase (AMP-forming) (EC 6.1.1.14), encoded by TPEGAU_0672.
- ATP + L-aspartate(1-) + tRNA(Asp) ⇌ diphosphate(3-) + AMP + L-aspartyl-tRNA(Asn) in the intracellular. L-Aspartate:tRNA(Asp) ligase (AMP-forming) (EC 6.1.1.12, 6.1.1.23), encoded by TPEGAU_0985.
- H(+) + diphosphate(3-) + AMP + L-seryl-tRNA(Ser) ⇌ ATP + L-serine + tRNA(Ser) in the intracellular. L-Serine:tRNA(Ser) ligase (AMP-forming) (EC 6.1.1.11), encoded by TPEGAU_0647.
- H(+) + ATP + L-serine + tRNA(Sec) ⇌ diphosphate(3-) + AMP + L-seryl-tRNA(Sec) in the intracellular. L-serine:tRNASec ligase (AMP-forming) (EC 6.1.1.11), encoded by TPEGAU_0647.
- H(+) + diphosphate(3-) + AMP + L-valyl-tRNA(Val) ⇌ L-valine zwitterion + ATP + tRNA(Val) in the intracellular. L-Valine:tRNAVal ligase (AMP-forming) (EC 6.1.1.9), encoded by TPEGAU_1035.
- H(+) + diphosphate(3-) + AMP + Ala-tRNA(Ala) ⇌ ATP + L-alanine zwitterion + tRNA(Ala) in the intracellular. L-Alanine:tRNA(Ala) ligase (AMP-forming) (EC 6.1.1.7), encoded by TPEGAU_1017.
- H(+) + ATP + L-lysinium(1+) + MNXM95609 ⇌ diphosphate(3-) + AMP + L-lysyl-tRNA(Lys) in the intracellular. L-Lysine:tRNALys ligase (AMP-forming) (EC 6.1.1.6), encoded by TPEGAU_0644 or TPEGAU_1040.
- H(+) + diphosphate(3-) + AMP + Leu-tRNA(Leu) ⇌ L-leucine zwitterion + ATP + tRNA(Leu) in the intracellular. L-Leucine:tRNA(Leu) ligase (AMP-forming) (EC 6.1.1.4), encoded by TPEGAU_0586.
- H(+) + diphosphate(3-) + AMP + L-threonyl-tRNA(Thr) ⇌ L-threonine zwitterion + ATP + tRNA(Thr) in the intracellular. L-Threonine:tRNA(Thr) ligase (AMP-forming) (EC 6.1.1.3), encoded by TPEGAU_0837.
- H(+) + diphosphate(3-) + AMP + L-tryptophyl-tRNA(Trp) ⇌ ATP + tRNA(Trp) + L-tryptophan zwitterion in the intracellular. L-Tryptophan -tRNA(Trp) ligase (AMP-forming) (EC 6.1.1.2), encoded by TPEGAU_0632.
- H(+) + diphosphate(3-) + AMP + L-tyrosyl-tRNA(Tyr) ⇌ ATP + L-tyrosine zwitterion + tRNA(Tyr) in the intracellular. L-Tyrosine:tRNA(Tyr) ligase (AMP-forming) (EC 6.1.1.1), encoded by TPEGAU_0834.
- H(+) + diphosphate(3-) + AMP + L-prolyl-tRNA(Pro) ⇌ L-proline + ATP + tRNA(Pro) in the intracellular. L-proline:tRNA(Pro) ligase (AMP-forming) (EC 6.1.1.15), encoded by TPEGAU_0160.

Genes: TPEGAU_0756, TPEGAU_0673, TPEGAU_0452, TPEGAU_0609, TPEGAU_0641, TPEGAU_0015, TPEGAU_0973, TPEGAU_0831, TPEGAU_0091, TPEGAU_0672, TPEGAU_0985, TPEGAU_0647, TPEGAU_0798, TPEGAU_1035, TPEGAU_1017, TPEGAU_0644, TPEGAU_1040, TPEGAU_0586, TPEGAU_0837, TPEGAU_0632, TPEGAU_0834, TPEGAU_0160, TPEGAU_1019, TPEGAU_1020, TPEGAU_1021

Subsystem: Aminoacyl-tRNA biosynthesis